Ubiquinone and other terpenoid-quinone biosynthesis in Haemophilus influenzae CGSHiCZ412602
Subsystem of 1295140.4 (emmamglass/PATHGENN), a genome-scale metabolic model of Haemophilus influenzae CGSHiCZ412602. It holds 23 reactions and 21 genes.
The model file names no subsystems; reactions are grouped by the subsystem or pathway that their identifiers have in BiGG, VMH, KEGG or MetaCyc, so a group may be only a fragment of its pathway.
The model names genes by KEGG entries, such as noc:Noc_2232. These are probably homologs, not this organism's own genes.

1. R08774, EC 2.1.1.201
   S-Adenosyl-L-methionine + 2-Polyprenyl-6-methoxy-1,4-benzoquinone ⇌ 2-Polyprenyl-3-methyl-6-methoxy-1,4-benzoquinone + S-Adenosyl-homocysteine + H+  (cytosol)
   Genes: noc:Noc_2232 or asip:AQUSIP_07490

2. S-Adenosyl-L-Methione:Demethylmenaquinone Methyltransferase, EC 2.1.1.163
   2dmmq7 + S-Adenosyl-L-methionine ⇌ mql7 + S-Adenosyl-homocysteine + H+  (cytosol)
   Genes: noc:Noc_2232 or asip:AQUSIP_07490

3. S-adenosyl-L-methione:demethylmenaquinol methyltransferase, EC 2.1.1.163
   Demethylmenaquinol + S-Adenosyl-L-methionine ⇌ Menaquinol + S-Adenosyl-homocysteine + H+  (cytosol)
   Genes: noc:Noc_2232 or asip:AQUSIP_07490

4. R05614, EC 2.1.1.64
   2-Octaprenyl-3-methyl-5-hydroxy-6-methoxy-1,4-benzoquinone + S-Adenosyl-L-methionine ⇌ Ubiquinone-8 + S-Adenosyl-homocysteine + 3 H+  (cytosol)
   Genes: byl:A4V09_09960 or anb:ANA_C12648 or sphm:G432_17560

5. S-Adenosyl-L-Methionine:3-(All-Trans-Octaprenyl)Benzene-1,2-Diol 2-O-Methyltransferase, EC 2.1.1.222
   2-Octaprenyl-6-hydroxyphenol + S-Adenosyl-L-methionine ⇌ 2-Octaprenyl-6-methoxyphenol + S-Adenosyl-homocysteine + H+  (cytosol)
   Genes: byl:A4V09_09960 or anb:ANA_C12648 or sphm:G432_17560

6. S-Adenosyl-L-Methionine:3-Polyprenylcatechol 1-O-Methyltransferase;, EC 2.1.1.-, 2.1.1.222
   3-Polyprenylcatechol + S-Adenosyl-L-methionine ⇌ 2-Polyprenyl-6-methoxyphenol + S-Adenosyl-homocysteine + H+  (cytosol)
   Genes: byl:A4V09_09960 or anb:ANA_C12648 or sphm:G432_17560

7. R08781, EC 2.1.1.114, 2.1.1.64
   2-Polyprenyl-3-methyl-5-hydroxy-6-methoxy-1,4-benzoquinone + S-Adenosyl-L-methionine ⇌ S-Adenosyl-homocysteine + Q  (cytosol)
   Genes: byl:A4V09_09960 or anb:ANA_C12648 or sphm:G432_17560

8. Nadh:Menaquinone Oxidoreductase, EC 1.6.5.2
   NADH + H+ + mql7 ⇌ NAD + Menaquinol  (cytosol)
   Genes: hia:H733_1134 or asx:CDL62_16790 or nfl:COO91_09406 or esj:SJ05684_b55300

9. rxn03397_c, EC 2.1.1.201
   2-Octaprenyl-6-methoxy-1,4-benzoquinone + S-Adenosyl-L-methionine → 2-Octaprenyl-3-methyl-6-methoxy-1,4-benzoquinone + S-Adenosyl-homocysteine + H+  (cytosol)
   Genes: noc:Noc_2232 or asip:AQUSIP_07490

10. Tyrosine Transaminase, EC 2.6.1.1, 2.6.1.5, 2.6.1.57
   L-Tyrosine + 2-Oxoglutarate ⇌ p-hydroxyphenylpyruvate + L-Glutamate  (cytosol)
   Genes: hia:H733_1208 or hia:H733_1288

11. 4-Hydroxybenzoyl-CoA hydrolase, EC 3.1.2.23
   4-Hydroxybenzoyl-CoA + H2O → CoA + 4-Hydroxybenzoate + H+  (cytosol)
   Genes: cmai:BFX80_09195

12. chorismate pyruvate-lyase (4-hydroxybenzoate-forming), EC 4.1.3.40
   Pyruvate + 4-Hydroxybenzoate → Chorismate  (cytosol)

13. Menf, EC 5.4.4.2, 5.4.99.6
   Chorismate ⇌ Isochorismate  (cytosol)
   Genes: hia:H733_0180

14. Sephchc Synthase, EC 2.2.1.9
   Isochorismate + 2-Oxoglutarate + H+ → CO2 + 2-Succinyl-5-enolpyruvyl-6-hydroxy-3-cyclohexene-1-carboxylate  (cytosol)
   Genes: hia:H733_0179

15. 5-Enolpyruvoyl-6-Hydroxy-2-Succinylcyclohex-3-Ene-1-Carboxylate Pyruvate-Lyase [(1R,6R)-6-Hydroxy-2-Succinylcyclohexa-2,4-Diene-1-Carboxylate-Forming], EC 4.2.99.20
   2-Succinyl-5-enolpyruvyl-6-hydroxy-3-cyclohexene-1-carboxylate → Pyruvate + SHCHC  (cytosol)
   Genes: hia:H733_0178

16. (1R,6R)-6-hydroxy-2-succinylcyclohexa-2,4-diene-1-carboxylate hydrolyase (2-succinylbenzoate-forming), EC 4.2.1.113
   SHCHC → Succinylbenzoate + H2O  (cytosol)
   Genes: hia:H733_1469

17. O-Succinylbenzoate:CoA ligase (AMP-forming), EC 6.2.1.26
   Succinylbenzoate + ATP + CoA → Succinylbenzoyl-CoA + PPi + AMP + H+  (cytosol)
   Genes: hia:H733_0079

18. Naphthoate Synthase, EC 4.1.3.36
   Succinylbenzoyl-CoA + H+ ⇌ 1,4-Dihydroxy-2-naphthoyl-CoA + H2O  (cytosol)
   Genes: hia:H733_1470

19. 1,4-dihydroxy-2-naphthoyl-CoA hydrolase, EC 3.1.2.28
   H2O + 1,4-Dihydroxy-2-naphthoyl-CoA → CoA + H+ + 1-4-Dihydroxy-2-naphthoate  (cytosol)
   Genes: hia:H733_1293

20. rxn04673, EC 2.5.1.-
   1-4-Dihydroxy-2-naphthoate + Phytyl diphosphate → Demethylphylloquinone + CO2 + PPi + 2 H+  (cytosol)
   Genes: hia:H733_0391

21. rxn04674, EC 2.1.1.163
   Demethylphylloquinone + S-Adenosyl-L-methionine → Vitamin K1 + S-Adenosyl-homocysteine + H+  (cytosol)
   Genes: noc:Noc_2232 or asip:AQUSIP_07490

22. RXN-2562, EC 2.1.1.95
   delta-Tocopherol + S-Adenosyl-L-methionine → beta-Tocopherol + S-Adenosyl-homocysteine + H+  (cytosol)
   Genes: rev:HUE57_04210

23. S-adenosyl-L-methionine:gamma-tocopherol 5-O-methyltransferase, EC 2.1.1.95
   gamma-Tocopherol + S-Adenosyl-L-methionine → Vitamin E + S-Adenosyl-homocysteine + H+  (cytosol)
   Genes: rev:HUE57_04210